Streptomycin biosynthesis in an organism or community that the file does not name
Subsystem of Bdellovibrionota (hariszaf/metabolic_toy_model), a genome-scale metabolic model of an organism or community that the file does not name. It holds 5 reactions and 6 genes.
The model file names no subsystems; reactions are grouped by the subsystem or pathway that their identifiers have in BiGG, VMH, KEGG or MetaCyc, so a group may be only a fragment of its pathway.

1. dTTP:alpha-D-glucose-1-phosphate thymidylyltransferase (rxn01675_c0), EC 2.7.7.24
   Glucose-1-phosphate + TTP => PPi + dTDPglucose  (cytosol)
   Genes: ENSB:czxtpFaUK16uOdK

2. dTDPglucose 4,6-hydro-lyase (rxn01997_c0), EC 4.2.1.46
   dTDPglucose => H2O + dTDP-4-oxo-6-deoxy-D-glucose  (cytosol)
   Genes: ENSB:2WrPRhg5mEbGILm or ENSB:v_h0HXmvJO_8zTB

3. 1D-myo-Inositol 3-phosphate phosphohydrolase (rxn00883_c0), EC 3.1.3.25
   H2O + Inositol 3-phosphate => Phosphate + L-Inositol  (cytosol)
   Genes: ENSB:bhrfHfKq7-faqh3

4. myo-Inositol:NAD+ 2-oxidoreductase (rxn00879_c0), EC 1.1.1.18
   NAD + L-Inositol <=> NADH + H+ + 2-Inosose  (cytosol)
   Genes: ENSB:EtbkjiSS_W5INfL

5. dTDP-6-deoxy-L-mannose:NADP+ 4-oxidoreductase (rxn02003_c0), EC 1.1.1.133
   NADP + dTDP-rhamnose <=> NADPH + H+ + dTDP-4-oxo-L-rhamnose  (cytosol)
   Genes: ENSB:iULYVWNKKu7oBwk

Genes: ENSB:2WrPRhg5mEbGILm, ENSB:v_h0HXmvJO_8zTB, ENSB:EtbkjiSS_W5INfL, ENSB:czxtpFaUK16uOdK, ENSB:bhrfHfKq7-faqh3, ENSB:iULYVWNKKu7oBwk